One subsystem of Path2Models BMID000000142601, a genome-scale metabolic model of Burkholderia pseudomallei BPC006: 1 reaction and 5 genes.
The model assigns no subsystems; reactions are grouped by the KEGG pathway of their KEGG reaction, so a group may be only a fragment of its pathway. Arrows are two-way because the pipeline did not curate directions.

reaction | equation | compartment | EC | gene rule | PMID
Acetyl-CoA:carbon-dioxide ligase (ADP-forming) | H(+) + malonyl-CoA(5-) + ADP + phosphate <-> acetyl-CoA(4-) + ATP + bicarbonate | intracellular | 6.4.1.2 | BPC006_I2639 or BPC006_I3552 or BPC006_I3553 or BPC006_II0260 or BPC006_II2278 | -

Subsystem: Aflatoxin biosynthesis